One subsystem of B_bin.3 (SizheQiu/OralMicroIX), a genome-scale metabolic model of an organism or community that the file does not name: 3 reactions and 1 gene.
The model file names no subsystems; reactions are grouped by the subsystem or pathway that their identifiers have in BiGG, VMH, KEGG or MetaCyc, so a group may be only a fragment of its pathway.

reaction | equation | compartment | EC | gene rule | PMID
N-Acetylneuraminate pyruvate-lyase | N-Acetyl-D-mannosamine + H2O + Phosphoenolpyruvate <-> N-Acetylneuraminate + Phosphate | cytosol | 2.5.1.56 | - | -
Murein polymerizing transglycosylase | 2 Undecaprenyl-diphospho-N-acetylmuramoyl-(N-acetylglucosamine)-L-ala-D-glu-meso-2,6-diaminopimeloyl-D-ala-D-ala [cytosol] -> 2 H+ [cytosol] + Two linked disacharide pentapeptide murein units (uncrosslinked, middle of chain) [periplasm] + 2 Undecaprenyl diphosphate [cytosol] | several | - | k141_254264_length_59705_cov_40_8283_1 | -
Murein crosslinking transpeptidase 1A:(A2pm->D-ala) (periplasm) | Two linked disacharide pentapeptide murein units (uncrosslinked, middle of chain) -> D-Alanine + Two disacharide linked murein units, pentapeptide crosslinked tetrapeptide (A2pm->D-ala) (middle of chain) | periplasm | - | - | -

Subsystem: Murein Biosynthesis